A KEGG organism pathway
Organism: Rhizobium rhizogenes K599 (Prokaryotes > Bacteria > Alphaproteobacteria > Rhizobium)
Derived from the reference map by orthology, which does not show that the pathway is active here.

Reaction sequence 1:
1. Phosphatidylethanolamine => Phosphatidyl-N-methylethanolamine. S-Adenosyl-L-methionine + Phosphatidylethanolamine <=> S-Adenosyl-L-homocysteine + Phosphatidyl-N-methylethanolamine (R02056, EC 2.1.1.17). Catalysed by phosphatidylethanolamine/phosphatidyl-N-methylethanolamine N-methyltransferase: B0909_11965.
2. Phosphatidyl-N-methylethanolamine => Phosphatidyl-N-dimethylethanolamine. S-Adenosyl-L-methionine + Phosphatidyl-N-methylethanolamine <=> S-Adenosyl-L-homocysteine + Phosphatidyl-N-dimethylethanolamine (R03424, EC 2.1.1.71). Catalysed by phosphatidylethanolamine/phosphatidyl-N-methylethanolamine N-methyltransferase: B0909_11965.
3. Phosphatidyl-N-dimethylethanolamine => Phosphatidylcholine. S-Adenosyl-L-methionine + Phosphatidyl-N-dimethylethanolamine <=> S-Adenosyl-L-homocysteine + Phosphatidylcholine (R01320, EC 2.1.1.71). Catalysed by phosphatidylethanolamine/phosphatidyl-N-methylethanolamine N-methyltransferase: B0909_11965.

Reaction sequence 2:
1. Phosphatidate => CDP-diacylglycerol. CTP + Phosphatidate <=> Diphosphate + CDP-diacylglycerol (R01799, EC 2.7.7.41). Catalysed by phosphatidate cytidylyltransferase: B0909_06505.
2. CDP-diacylglycerol => Phosphatidylserine. CDP-diacylglycerol + L-Serine <=> CMP + Phosphatidylserine (R01800, EC 2.7.8.8). Catalysed by CDP-diacylglycerol---serine O-phosphatidyltransferase: pssA (B0909_08075).
3. Phosphatidylserine => Phosphatidylethanolamine. Phosphatidylserine <=> Phosphatidylethanolamine + CO2 (R02055, EC 4.1.1.65). Catalysed by phosphatidylserine decarboxylase: B0909_08070.

Further reactions:
* 1,2-Diacyl-sn-glycerol => Phosphatidate. ATP + 1,2-Diacyl-sn-glycerol <=> ADP + Phosphatidate (R02240, EC 2.7.1.107). Catalysed by diacylglycerol kinase (ATP): B0909_03565.
* 1,2-Diacyl-sn-glycerol => Diacylglycerylhomoserine. 1,2-Diacyl-sn-glycerol + S-Adenosyl-L-methionine <=> Diacylglycerylhomoserine + 5'-Methylthioadenosine (R09072). Catalysed by S-adenosylmethionine-diacylglycerol 3-amino-3-carboxypropyl transferase: B0909_02495.
* Diacylglycerylhomoserine => Diacylglyceryl-N,N,N-trimethylhomoserine. Diacylglycerylhomoserine + 3 S-Adenosyl-L-methionine <=> Diacylglyceryl-N,N,N-trimethylhomoserine + 3 S-Adenosyl-L-homocysteine (R09073). Catalysed by S-adenosylmethionine-diacylgycerolhomoserine-N-methlytransferase: B0909_02490.
* sn-Glycero-3-phosphocholine => sn-Glycerol 3-phosphate + Choline. sn-Glycero-3-phosphocholine + H2O <=> Choline + sn-Glycerol 3-phosphate (R01030, EC 3.1.4.46). Catalysed by glycerophosphoryl diester phosphodiesterase: B0909_20860, B0909_14655.
* sn-Glycerol 3-phosphate <=> Glycerone phosphate. sn-Glycerol 3-phosphate + NAD+ <=> Glycerone phosphate + NADH + H+ (R00842, EC 1.1.1.94). Catalysed by glycerol-3-phosphate dehydrogenase (NAD(P)+): B0909_25275.
* 1-Acyl-sn-glycerol 3-phosphate => Phosphatidate. Phosphatidate + CoA <=> 1-Acyl-sn-glycerol 3-phosphate + Acyl-CoA (R02241, EC 2.3.1.51). Catalysed by 1-acyl-sn-glycerol-3-phosphate acyltransferase: B0909_20600.
* sn-Glycerol 3-phosphate <=> Glycerone phosphate. sn-Glycerol 3-phosphate + NADP+ <=> Glycerone phosphate + NADPH + H+ (R00844, EC 1.1.1.94). Catalysed by glycerol-3-phosphate dehydrogenase (NAD(P)+): B0909_25275.
* sn-Glycerol 3-phosphate <=> Glycerone phosphate. sn-Glycerol 3-phosphate + FAD <=> Glycerone phosphate + FADH2 (R00848, EC 1.1.5.3). Catalysed by glycerol-3-phosphate dehydrogenase: B0909_18565, B0909_18675, B0909_18800, B0909_24230, B0909_20760.
* sn-Glycerol 3-phosphate => 1-Acyl-sn-glycerol 3-phosphate. Acyl phosphate + sn-Glycerol 3-phosphate <=> 1-Acyl-sn-glycerol 3-phosphate + Orthophosphate (R12241, EC 2.3.1.275). Catalysed by acyl phosphate:glycerol-3-phosphate acyltransferase: plsY (B0909_06875).
* Ethanolamine <=> Acetaldehyde. Ethanolamine <=> Acetaldehyde + Ammonia (R00749, EC 4.3.1.7). Catalysed by ethanolamine ammonia-lyase large subunit: eutB (B0909_18790), eutB (B0909_24340); ethanolamine ammonia-lyase small subunit: eutC (B0909_18795), eutC (B0909_24345).
* sn-Glycero-3-phosphoethanolamine => Ethanolamine + sn-Glycerol 3-phosphate. sn-Glycero-3-phosphoethanolamine + H2O <=> Ethanolamine + sn-Glycerol 3-phosphate (R01470, EC 3.1.4.46). Catalysed by glycerophosphoryl diester phosphodiesterase: B0909_20860, B0909_14655.
* 2-Acyl-sn-glycero-3-phosphoethanolamine => Phosphatidylethanolamine. Acyl-[acyl-carrier protein] + 2-Acyl-sn-glycero-3-phosphoethanolamine <=> Acyl-carrier protein + Phosphatidylethanolamine (R04864, EC 2.3.1.40). Catalysed by acyl-[acyl-carrier-protein]-phospholipid O-acyltransferase / long-chain-fatty-acid--[acyl-carrier-protein] ligase: B0909_18305.
* CDP-diacylglycerol => Phosphatidylglycerophosphate. CDP-diacylglycerol + sn-Glycerol 3-phosphate <=> CMP + Phosphatidylglycerophosphate (R01801, EC 2.7.8.5). Catalysed by CDP-diacylglycerol---glycerol-3-phosphate 3-phosphatidyltransferase: pgsA (B0909_07735).
* Phosphatidylglycerol => Cardiolipin. 2 Phosphatidylglycerol <=> Cardiolipin + Glycerol (R07390, EC 2.7.8.-). Catalysed by cardiolipin synthase A/B: B0909_00500.
* Phosphatidylglycerol => Cardiolipin. Phosphatidylglycerol + Phosphatidylethanolamine <=> Cardiolipin + Ethanolamine (R11062, EC 2.7.8.-). Catalysed by cardiolipin synthase C: B0909_04870.
* CDP-diacylglycerol => Phosphatidylcholine. CDP-diacylglycerol + Choline <=> CMP + Phosphatidylcholine (R05794, EC 2.7.8.24). Catalysed by phosphatidylcholine synthase: B0909_04050.

Other genes on the map:
* B0909_18620: alpha/beta hydrolase [K01048; EC 3.1.1.5]

This pathway is Glycerophospholipid metabolism - Rhizobium rhizogenes K599.
KEGG pathway aro00564
Class: Metabolism > Lipid metabolism

Modules complete in this genome:
* Phosphatidylcholine (PC) biosynthesis, PE => PC (M00091)
* Phosphatidylethanolamine (PE) biosynthesis, PA => PS => PE (M00093)
